Drug metabolism - other enzymes in Glaciecola nitratireducens (strain JCM 12485 / KCTC 12276 / FR1064)
Subsystem of Path2Models BMID000000141730, a genome-scale metabolic model of Glaciecola nitratireducens (strain JCM 12485 / KCTC 12276 / FR1064). It holds 1 reaction and 1 gene.
The model assigns no subsystems; reactions are grouped by the KEGG pathway of their KEGG reaction, so a group may be only a fragment of its pathway. Arrows are two-way because the pipeline did not curate directions.

reaction | equation | compartment | EC | gene rule | PMID
S-Adenosyl-L-methionine:thiopurine S-methyltransferase | H(+) + 6-methylthiopurine + S-adenosyl-L-homocysteine ⇌ purine-6-thiol + S-adenosyl-L-methionine | intracellular | 2.1.1.67 | MetaCyc_GJU2_3613_MONOMER | -